One subsystem of Lactobacillus casei str. Zhang (Tjmoutinho/Lactobacillus), a genome-scale metabolic model of Lacticaseibacillus casei str. Zhang: 13 reactions and 14 genes.
The model file names no subsystems; reactions are grouped by the subsystem or pathway that their identifiers have in BiGG, VMH, KEGG or MetaCyc, so a group may be only a fragment of its pathway.

1. CDP-3,6-dideoxy-D-glucose 2-epimerase, EC 5.1.3.10
   CDPparatose <=> CDPtyvelose  (cytosol)
   Genes: 498216_._13_._peg_._1886

2. N-Acetyl-D-glucosamine 1-phosphate 1,6-phosphomutase, EC 5.4.2.3
   N-Acetyl-D-glucosamine 6-phosphate <=> N-Acetyl-D-glucosamine1-phosphate  (cytosol)
   Genes: 498216_._13_._peg_._291

3. UTP:N-acetyl-alpha-D-glucosamine-1-phosphate uridylyltransferase, EC 2.7.7.23
   UTP + N-Acetyl-D-glucosamine1-phosphate <=> PPi + UDP-N-acetylglucosamine  (cytosol)
   Genes: (498216_._13_._peg_._2465 and 498216_._13_._peg_._2465) or 498216_._13_._peg_._1915

4. UDP-N-acetyl-D-glucosamine 2-epimerase, EC 3.2.1.183, 5.1.3.14
   H2O + UDP-N-acetylglucosamine => UDP + N-Acetyl-D-mannosamine  (cytosol)
   Genes: 498216_._13_._peg_._1886

5. UDP-N-acetyl-D-glucosamine 4-epimerase, EC 5.1.3.2, 5.1.3.7
   UDP-N-acetylglucosamine <=> UDP-N-acetyl-D-galactosamine  (cytosol)
   Genes: 498216_._13_._peg_._1891 or 498216_._13_._peg_._589

6. UDP-N-acetyl-D-glucosamine 2-epimerase, EC 5.1.3.14
   UDP-N-acetylglucosamine <=> UDP-N-acetyl-D-mannosamine  (cytosol)
   Genes: 498216_._13_._peg_._1886

7. Phosphoenolpyruvate:UDP-N-acetyl-D-glucosamine 1-carboxyvinyl-transferase, EC 2.5.1.7
   UDP-N-acetylglucosamine + Phosphoenolpyruvate <=> Phosphate + UDP-N-acetylglucosamine enolpyruvate  (cytosol)
   Genes: 498216_._13_._peg_._2450

8. UDP-N-acetylmuramate:NADP+ oxidoreductase, EC 1.1.1.158, 1.3.1.98
   NADP + UDP-MurNAc <=> NADPH + H+ + UDP-N-acetylglucosamine enolpyruvate  (cytosol)
   Genes: 498216_._13_._peg_._905

9. N-Acetyl-D-glucosamine-6-phosphate amidohydrolase, EC 3.5.1.25
   H2O + N-Acetyl-D-glucosamine 6-phosphate <=> Acetate + D-Glucosamine phosphate  (cytosol)
   Genes: 498216_._13_._peg_._1746 or 498216_._13_._peg_._310

10. D-glucosamine-6-phosphate aminohydrolase (ketol isomerizing), EC 3.5.99.6
   H2O + D-Glucosamine phosphate => NH3 + D-fructose-6-phosphate  (cytosol)
   Genes: 498216_._13_._peg_._2808

11. D-Glucosamine 1-phosphate 1,6-phosphomutase, EC 5.4.2.10
   D-Glucosamine1-phosphate <=> D-Glucosamine phosphate  (cytosol)
   Genes: 498216_._13_._peg_._845 or 498216_._13_._peg_._923

12. Acetyl-CoA:D-glucosamine-1-phosphate N-acetyltransferase, EC 2.3.1.157
   Acetyl-CoA + D-Glucosamine1-phosphate => CoA + H+ + N-Acetyl-D-glucosamine1-phosphate  (cytosol)
   Genes: 498216_._13_._peg_._2465 and 498216_._13_._peg_._2465

13. ATP:D-galacturonate 1-phosphotransferase, EC 2.7.1.44
   ATP + D-Galacturonate <=> ADP + H+ + D-Galacturonate 1-phosphate  (cytosol)
   Genes: 498216_._13_._peg_._1608

Subsystem: Amino sugar and nucleotide sugar metabolism